modelSCE_hLF (edkerk/pcSecYeastSpecies): Reactions with no subsystem (part 17 of 120)
Organism: Saccharomyces cerevisiae S288C
21266 reactions and 874 genes.

3419. diacylglycerol acyltransferase (1-18:1, 2-18:1, 3-18:0), ER membrane
   stearoyl-CoA + diglyceride (1-18:1, 2-18:1) => CoA + triglyceride (1-18:1, 2-18:1, 3-18:0)  (endoplasmic reticulum membrane)
   Genes: DGA1

3420. diacylglycerol acyltransferase (1-18:1, 2-18:1, 3-18:1), ER membrane
   oleoyl-CoA + diglyceride (1-18:1, 2-18:1) => CoA + triglyceride (1-18:1, 2-18:1, 3-18:1)  (endoplasmic reticulum membrane)
   Genes: ARE1

3421. PE (1-16:0, 2-18:1) diacylglycerol (1-18:1, 2-18:1) acyltransferase, ER membrane
   triglyceride (1-18:1, 2-18:1, 3-18:1) + 1-acylglycerophosphoethanolamine (16:0) => diglyceride (1-18:1, 2-18:1) + phosphatidylethanolamine (1-16:0, 2-18:1)  (endoplasmic reticulum membrane)
   Genes: LRO1

3422. diacylglycerol acyltransferase (1-18:1, 2-18:1, 3-18:1), ER membrane
   oleoyl-CoA + diglyceride (1-18:1, 2-18:1) => CoA + triglyceride (1-18:1, 2-18:1, 3-18:1)  (endoplasmic reticulum membrane)
   Genes: ARE2

3423. PE (1-16:1, 2-18:1) diacylglycerol (1-18:1, 2-18:1) acyltransferase, ER membrane
   triglyceride (1-18:1, 2-18:1, 3-18:1) + 1-acylglycerophosphoethanolamine (16:1) => diglyceride (1-18:1, 2-18:1) + phosphatidylethanolamine (1-16:1, 2-18:1)  (endoplasmic reticulum membrane)
   Genes: LRO1

3424. diacylglycerol acyltransferase (1-18:1, 2-18:1, 3-18:1), ER membrane
   oleoyl-CoA + diglyceride (1-18:1, 2-18:1) => CoA + triglyceride (1-18:1, 2-18:1, 3-18:1)  (endoplasmic reticulum membrane)
   Genes: DGA1

3425. PE (1-18:0, 2-18:1) diacylglycerol (1-18:1, 2-18:1) acyltransferase, ER membrane
   triglyceride (1-18:1, 2-18:1, 3-18:1) + 1-acylglycerophosphoethanolamine (18:0) => diglyceride (1-18:1, 2-18:1) + phosphatidylethanolamine (1-18:0, 2-18:1)  (endoplasmic reticulum membrane)
   Genes: LRO1

3426. DAG kinase (1-18:1, 2-18:1), ER membrane
   diglyceride (1-18:1, 2-18:1) + CTP => H+ + phosphatidate (1-18:1, 2-18:1) + CDP  (endoplasmic reticulum membrane)
   Genes: DGK1

3427. PA phosphatase (1-18:1, 2-18:1), ER membrane
   H2O + phosphatidate (1-18:1, 2-18:1) => phosphate + diglyceride (1-18:1, 2-18:1)  (endoplasmic reticulum membrane)
   Genes: PAH1

3428. ethanolaminephosphotransferase (1-18:1, 2-18:1), ER membrane
   diglyceride (1-18:1, 2-18:1) + CDP-ethanolamine => H+ + CMP + phosphatidylethanolamine (1-18:1, 2-18:1)  (endoplasmic reticulum membrane)
   Genes: EPT1

3429. PE methyltransferase (1-18:1, 2-18:1), ER membrane
   S-adenosyl-L-methionine + phosphatidylethanolamine (1-18:1, 2-18:1) => H+ + S-adenosyl-L-homocysteine + phosphatidyl-N-methylethanolamine (1-18:1, 2-18:1)  (endoplasmic reticulum membrane)
   Genes: CHO2

3430. phosphatidyl-N-methylethanolamine methyltransferase (1-18:1, 2-18:1), ER membrane
   S-adenosyl-L-methionine + phosphatidyl-N-methylethanolamine (1-18:1, 2-18:1) => H+ + S-adenosyl-L-homocysteine + phosphatidyl-N,N-dimethylethanolamine (1-18:1, 2-18:1)  (endoplasmic reticulum membrane)
   Genes: OPI3

3431. phosphatidyl-N,N-dimethylethanolamine methyltransferase (1-18:1, 2-18:1), ER membrane
   S-adenosyl-L-methionine + phosphatidyl-N,N-dimethylethanolamine (1-18:1, 2-18:1) => H+ + S-adenosyl-L-homocysteine + phosphatidylcholine (1-18:1, 2-18:1)  (endoplasmic reticulum membrane)
   Genes: OPI3

3432. PC (1-18:1, 2-18:1) diacylglycerol (1-16:0, 2-16:1) acyltransferase, ER membrane
   diglyceride (1-16:0, 2-16:1) + phosphatidylcholine (1-18:1, 2-18:1) => triglyceride (1-16:0, 2-16:1, 3-18:1) + 1-acylglycerophosphocholine (18:1)  (endoplasmic reticulum membrane)
   Genes: LRO1

3433. PC (1-18:1, 2-18:1) diacylglycerol (1-18:0, 2-16:1) acyltransferase, ER membrane
   triglyceride (1-18:0, 2-16:1, 3-18:1) + 1-acylglycerophosphocholine (18:1) => diglyceride (1-18:0, 2-16:1) + phosphatidylcholine (1-18:1, 2-18:1)  (endoplasmic reticulum membrane)
   Genes: LRO1

3434. PE (1-18:1, 2-16:1) diacylglycerol (1-18:0, 2-16:1) acyltransferase, ER membrane
   diglyceride (1-18:0, 2-16:1) + phosphatidylethanolamine (1-18:1, 2-16:1) => triglyceride (1-18:0, 2-16:1, 3-16:1) + 1-acylglycerophosphoethanolamine (18:1)  (endoplasmic reticulum membrane)
   Genes: LRO1

3435. PE (1-18:1, 2-18:1) diacylglycerol (1-18:1, 2-16:1) acyltransferase, ER membrane
   triglyceride (1-18:1, 2-16:1, 3-18:1) + 1-acylglycerophosphoethanolamine (18:1) => diglyceride (1-18:1, 2-16:1) + phosphatidylethanolamine (1-18:1, 2-18:1)  (endoplasmic reticulum membrane)
   Genes: LRO1

3436. cholinephosphotransferase (1-18:1, 2-16:1), ER membrane
   diglyceride (1-18:1, 2-16:1) + CDP-choline => H+ + CMP + phosphatidylcholine (1-18:1, 2-16:1)  (endoplasmic reticulum membrane)
   Genes: EPT1

3437. PC (1-18:1, 2-16:1) diacylglycerol (1-16:1, 2-16:1) acyltransferase, ER membrane
   diglyceride (1-16:1, 2-16:1) + phosphatidylcholine (1-18:1, 2-16:1) => triglyceride (1-16:1, 2-16:1, 3-16:1) + 1-acylglycerophosphocholine (18:1)  (endoplasmic reticulum membrane)
   Genes: LRO1

3438. PC (1-18:1, 2-16:1) diacylglycerol (1-18:1, 2-16:1) acyltransferase, ER membrane
   triglyceride (1-18:1, 2-16:1, 3-16:1) + 1-acylglycerophosphocholine (18:1) => diglyceride (1-18:1, 2-16:1) + phosphatidylcholine (1-18:1, 2-16:1)  (endoplasmic reticulum membrane)
   Genes: LRO1

3439. cholinephosphotransferase (1-18:1, 2-16:1), ER membrane
   diglyceride (1-18:1, 2-16:1) + CDP-choline => H+ + CMP + phosphatidylcholine (1-18:1, 2-16:1)  (endoplasmic reticulum membrane)
   Genes: CPT1

3440. PC (1-18:1, 2-16:1) diacylglycerol (1-18:0, 2-16:1) acyltransferase, ER membrane
   diglyceride (1-18:0, 2-16:1) + phosphatidylcholine (1-18:1, 2-16:1) => triglyceride (1-18:0, 2-16:1, 3-16:1) + 1-acylglycerophosphocholine (18:1)  (endoplasmic reticulum membrane)
   Genes: LRO1

3441. PC (1-18:1, 2-18:1) diacylglycerol (1-18:1, 2-16:1) acyltransferase, ER membrane
   triglyceride (1-18:1, 2-16:1, 3-18:1) + 1-acylglycerophosphocholine (18:1) => diglyceride (1-18:1, 2-16:1) + phosphatidylcholine (1-18:1, 2-18:1)  (endoplasmic reticulum membrane)
   Genes: LRO1

3442. PE (1-16:0, 2-16:1) diacylglycerol (1-18:1, 2-16:1) acyltransferase, ER membrane
   diglyceride (1-18:1, 2-16:1) + phosphatidylethanolamine (1-16:0, 2-16:1) => triglyceride (1-18:1, 2-16:1, 3-16:1) + 1-acylglycerophosphoethanolamine (16:0)  (endoplasmic reticulum membrane)
   Genes: LRO1

3443. PC (1-16:0, 2-16:1) diacylglycerol (1-18:1, 2-16:1) acyltransferase, ER membrane
   triglyceride (1-18:1, 2-16:1, 3-16:1) + 1-acylglycerophosphocholine (16:0) => diglyceride (1-18:1, 2-16:1) + phosphatidylcholine (1-16:0, 2-16:1)  (endoplasmic reticulum membrane)
   Genes: LRO1

3444. PE (1-16:1, 2-16:1) diacylglycerol (1-18:1, 2-16:1) acyltransferase, ER membrane
   diglyceride (1-18:1, 2-16:1) + phosphatidylethanolamine (1-16:1, 2-16:1) => triglyceride (1-18:1, 2-16:1, 3-16:1) + 1-acylglycerophosphoethanolamine (16:1)  (endoplasmic reticulum membrane)
   Genes: LRO1

3445. PC (1-16:1, 2-16:1) diacylglycerol (1-18:1, 2-16:1) acyltransferase, ER membrane
   triglyceride (1-18:1, 2-16:1, 3-16:1) + 1-acylglycerophosphocholine (16:1) => diglyceride (1-18:1, 2-16:1) + phosphatidylcholine (1-16:1, 2-16:1)  (endoplasmic reticulum membrane)
   Genes: LRO1

3446. PE (1-18:0, 2-16:1) diacylglycerol (1-18:1, 2-16:1) acyltransferase, ER membrane
   diglyceride (1-18:1, 2-16:1) + phosphatidylethanolamine (1-18:0, 2-16:1) => triglyceride (1-18:1, 2-16:1, 3-16:1) + 1-acylglycerophosphoethanolamine (18:0)  (endoplasmic reticulum membrane)
   Genes: LRO1

3447. PC (1-18:0, 2-16:1) diacylglycerol (1-18:1, 2-16:1) acyltransferase, ER membrane
   triglyceride (1-18:1, 2-16:1, 3-16:1) + 1-acylglycerophosphocholine (18:0) => diglyceride (1-18:1, 2-16:1) + phosphatidylcholine (1-18:0, 2-16:1)  (endoplasmic reticulum membrane)
   Genes: LRO1

3448. PE (1-18:1, 2-16:1) diacylglycerol (1-18:1, 2-16:1) acyltransferase, ER membrane
   diglyceride (1-18:1, 2-16:1) + phosphatidylethanolamine (1-18:1, 2-16:1) => triglyceride (1-18:1, 2-16:1, 3-16:1) + 1-acylglycerophosphoethanolamine (18:1)  (endoplasmic reticulum membrane)
   Genes: LRO1

3449. PE (1-18:1, 2-18:1) diacylglycerol (1-16:0, 2-18:1) acyltransferase, ER membrane
   triglyceride (1-16:0, 2-18:1, 3-18:1) + 1-acylglycerophosphoethanolamine (18:1) => diglyceride (1-16:0, 2-18:1) + phosphatidylethanolamine (1-18:1, 2-18:1)  (endoplasmic reticulum membrane)
   Genes: LRO1

3450. cholinephosphotransferase (1-16:0, 2-18:1), ER membrane
   diglyceride (1-16:0, 2-18:1) + CDP-choline => H+ + CMP + phosphatidylcholine (1-16:0, 2-18:1)  (endoplasmic reticulum membrane)
   Genes: EPT1

3451. PC (1-16:0, 2-18:1) diacylglycerol (1-16:1, 2-16:1) acyltransferase, ER membrane
   diglyceride (1-16:1, 2-16:1) + phosphatidylcholine (1-16:0, 2-18:1) => triglyceride (1-16:1, 2-16:1, 3-18:1) + 1-acylglycerophosphocholine (16:0)  (endoplasmic reticulum membrane)
   Genes: LRO1

3452. PC (1-16:0, 2-18:1) diacylglycerol (1-18:0, 2-16:1) acyltransferase, ER membrane
   triglyceride (1-18:0, 2-16:1, 3-18:1) + 1-acylglycerophosphocholine (16:0) => diglyceride (1-18:0, 2-16:1) + phosphatidylcholine (1-16:0, 2-18:1)  (endoplasmic reticulum membrane)
   Genes: LRO1

3453. PE (1-16:0, 2-18:1) diacylglycerol (1-18:0, 2-16:1) acyltransferase, ER membrane
   diglyceride (1-18:0, 2-16:1) + phosphatidylethanolamine (1-16:0, 2-18:1) => triglyceride (1-18:0, 2-16:1, 3-18:1) + 1-acylglycerophosphoethanolamine (16:0)  (endoplasmic reticulum membrane)
   Genes: LRO1

3454. PC (1-16:1, 2-18:1) diacylglycerol (1-18:0, 2-16:1) acyltransferase, ER membrane
   triglyceride (1-18:0, 2-16:1, 3-18:1) + 1-acylglycerophosphocholine (16:1) => diglyceride (1-18:0, 2-16:1) + phosphatidylcholine (1-16:1, 2-18:1)  (endoplasmic reticulum membrane)
   Genes: LRO1

3455. PE (1-16:1, 2-18:1) diacylglycerol (1-18:0, 2-16:1) acyltransferase, ER membrane
   diglyceride (1-18:0, 2-16:1) + phosphatidylethanolamine (1-16:1, 2-18:1) => triglyceride (1-18:0, 2-16:1, 3-18:1) + 1-acylglycerophosphoethanolamine (16:1)  (endoplasmic reticulum membrane)
   Genes: LRO1

3456. PC (1-18:0, 2-18:1) diacylglycerol (1-18:0, 2-16:1) acyltransferase, ER membrane
   triglyceride (1-18:0, 2-16:1, 3-18:1) + 1-acylglycerophosphocholine (18:0) => diglyceride (1-18:0, 2-16:1) + phosphatidylcholine (1-18:0, 2-18:1)  (endoplasmic reticulum membrane)
   Genes: LRO1

3457. PE (1-18:0, 2-18:1) diacylglycerol (1-18:0, 2-16:1) acyltransferase, ER membrane
   diglyceride (1-18:0, 2-16:1) + phosphatidylethanolamine (1-18:0, 2-18:1) => triglyceride (1-18:0, 2-16:1, 3-18:1) + 1-acylglycerophosphoethanolamine (18:0)  (endoplasmic reticulum membrane)
   Genes: LRO1

3458. PE (1-18:1, 2-18:1) diacylglycerol (1-18:0, 2-16:1) acyltransferase, ER membrane
   diglyceride (1-18:0, 2-16:1) + phosphatidylethanolamine (1-18:1, 2-18:1) => triglyceride (1-18:0, 2-16:1, 3-18:1) + 1-acylglycerophosphoethanolamine (18:1)  (endoplasmic reticulum membrane)
   Genes: LRO1

3459. PE (1-18:1, 2-18:1) diacylglycerol (1-16:1, 2-18:1) acyltransferase, ER membrane
   triglyceride (1-16:1, 2-18:1, 3-18:1) + 1-acylglycerophosphoethanolamine (18:1) => diglyceride (1-16:1, 2-18:1) + phosphatidylethanolamine (1-18:1, 2-18:1)  (endoplasmic reticulum membrane)
   Genes: LRO1

3460. cholinephosphotransferase (1-16:1, 2-18:1), ER membrane
   diglyceride (1-16:1, 2-18:1) + CDP-choline => H+ + CMP + phosphatidylcholine (1-16:1, 2-18:1)  (endoplasmic reticulum membrane)
   Genes: EPT1

3461. PC (1-16:1, 2-18:1) diacylglycerol (1-16:1, 2-16:1) acyltransferase, ER membrane
   diglyceride (1-16:1, 2-16:1) + phosphatidylcholine (1-16:1, 2-18:1) => triglyceride (1-16:1, 2-16:1, 3-18:1) + 1-acylglycerophosphocholine (16:1)  (endoplasmic reticulum membrane)
   Genes: LRO1

3462. PC (1-16:1, 2-18:1) diacylglycerol (1-18:1, 2-16:1) acyltransferase, ER membrane
   triglyceride (1-18:1, 2-16:1, 3-18:1) + 1-acylglycerophosphocholine (16:1) => diglyceride (1-18:1, 2-16:1) + phosphatidylcholine (1-16:1, 2-18:1)  (endoplasmic reticulum membrane)
   Genes: LRO1

3463. PE (1-16:0, 2-18:1) diacylglycerol (1-18:1, 2-16:1) acyltransferase, ER membrane
   diglyceride (1-18:1, 2-16:1) + phosphatidylethanolamine (1-16:0, 2-18:1) => triglyceride (1-18:1, 2-16:1, 3-18:1) + 1-acylglycerophosphoethanolamine (16:0)  (endoplasmic reticulum membrane)
   Genes: LRO1

3464. PC (1-16:0, 2-18:1) diacylglycerol (1-18:1, 2-16:1) acyltransferase, ER membrane
   triglyceride (1-18:1, 2-16:1, 3-18:1) + 1-acylglycerophosphocholine (16:0) => diglyceride (1-18:1, 2-16:1) + phosphatidylcholine (1-16:0, 2-18:1)  (endoplasmic reticulum membrane)
   Genes: LRO1

3465. PE (1-16:1, 2-18:1) diacylglycerol (1-18:1, 2-16:1) acyltransferase, ER membrane
   diglyceride (1-18:1, 2-16:1) + phosphatidylethanolamine (1-16:1, 2-18:1) => triglyceride (1-18:1, 2-16:1, 3-18:1) + 1-acylglycerophosphoethanolamine (16:1)  (endoplasmic reticulum membrane)
   Genes: LRO1

3466. PC (1-18:0, 2-18:1) diacylglycerol (1-18:1, 2-16:1) acyltransferase, ER membrane
   triglyceride (1-18:1, 2-16:1, 3-18:1) + 1-acylglycerophosphocholine (18:0) => diglyceride (1-18:1, 2-16:1) + phosphatidylcholine (1-18:0, 2-18:1)  (endoplasmic reticulum membrane)
   Genes: LRO1

3467. PE (1-18:0, 2-18:1) diacylglycerol (1-18:1, 2-16:1) acyltransferase, ER membrane
   diglyceride (1-18:1, 2-16:1) + phosphatidylethanolamine (1-18:0, 2-18:1) => triglyceride (1-18:1, 2-16:1, 3-18:1) + 1-acylglycerophosphoethanolamine (18:0)  (endoplasmic reticulum membrane)
   Genes: LRO1

3468. PE (1-18:1, 2-18:1) diacylglycerol (1-18:1, 2-16:1) acyltransferase, ER membrane
   diglyceride (1-18:1, 2-16:1) + phosphatidylethanolamine (1-18:1, 2-18:1) => triglyceride (1-18:1, 2-16:1, 3-18:1) + 1-acylglycerophosphoethanolamine (18:1)  (endoplasmic reticulum membrane)
   Genes: LRO1

3469. PE (1-18:1, 2-18:1) diacylglycerol (1-18:0, 2-18:1) acyltransferase, ER membrane
   triglyceride (1-18:0, 2-18:1, 3-18:1) + 1-acylglycerophosphoethanolamine (18:1) => diglyceride (1-18:0, 2-18:1) + phosphatidylethanolamine (1-18:1, 2-18:1)  (endoplasmic reticulum membrane)
   Genes: LRO1

3470. cholinephosphotransferase (1-18:0, 2-18:1), ER membrane
   diglyceride (1-18:0, 2-18:1) + CDP-choline => H+ + CMP + phosphatidylcholine (1-18:0, 2-18:1)  (endoplasmic reticulum membrane)
   Genes: EPT1

3471. PC (1-18:0, 2-18:1) diacylglycerol (1-16:1, 2-16:1) acyltransferase, ER membrane
   diglyceride (1-16:1, 2-16:1) + phosphatidylcholine (1-18:0, 2-18:1) => triglyceride (1-16:1, 2-16:1, 3-18:1) + 1-acylglycerophosphocholine (18:0)  (endoplasmic reticulum membrane)
   Genes: LRO1

3472. PC (1-18:0, 2-16:1) diacylglycerol (1-16:0, 2-18:1) acyltransferase, ER membrane
   triglyceride (1-16:0, 2-18:1, 3-16:1) + 1-acylglycerophosphocholine (18:0) => diglyceride (1-16:0, 2-18:1) + phosphatidylcholine (1-18:0, 2-16:1)  (endoplasmic reticulum membrane)
   Genes: LRO1

3473. cholinephosphotransferase (1-16:0, 2-18:1), ER membrane
   diglyceride (1-16:0, 2-18:1) + CDP-choline => H+ + CMP + phosphatidylcholine (1-16:0, 2-18:1)  (endoplasmic reticulum membrane)
   Genes: CPT1

3474. PC (1-16:0, 2-18:1) diacylglycerol (1-18:0, 2-16:1) acyltransferase, ER membrane
   diglyceride (1-18:0, 2-16:1) + phosphatidylcholine (1-16:0, 2-18:1) => triglyceride (1-18:0, 2-16:1, 3-18:1) + 1-acylglycerophosphocholine (16:0)  (endoplasmic reticulum membrane)
   Genes: LRO1

3475. PC (1-16:0, 2-16:1) diacylglycerol (1-16:0, 2-18:1) acyltransferase, ER membrane
   triglyceride (1-16:0, 2-18:1, 3-16:1) + 1-acylglycerophosphocholine (16:0) => diglyceride (1-16:0, 2-18:1) + phosphatidylcholine (1-16:0, 2-16:1)  (endoplasmic reticulum membrane)
   Genes: LRO1

3476. PE (1-16:0, 2-16:1) diacylglycerol (1-16:0, 2-18:1) acyltransferase, ER membrane
   diglyceride (1-16:0, 2-18:1) + phosphatidylethanolamine (1-16:0, 2-16:1) => triglyceride (1-16:0, 2-18:1, 3-16:1) + 1-acylglycerophosphoethanolamine (16:0)  (endoplasmic reticulum membrane)
   Genes: LRO1

3477. PC (1-16:1, 2-16:1) diacylglycerol (1-16:0, 2-18:1) acyltransferase, ER membrane
   triglyceride (1-16:0, 2-18:1, 3-16:1) + 1-acylglycerophosphocholine (16:1) => diglyceride (1-16:0, 2-18:1) + phosphatidylcholine (1-16:1, 2-16:1)  (endoplasmic reticulum membrane)
   Genes: LRO1

3478. PE (1-16:1, 2-16:1) diacylglycerol (1-16:0, 2-18:1) acyltransferase, ER membrane
   diglyceride (1-16:0, 2-18:1) + phosphatidylethanolamine (1-16:1, 2-16:1) => triglyceride (1-16:0, 2-18:1, 3-16:1) + 1-acylglycerophosphoethanolamine (16:1)  (endoplasmic reticulum membrane)
   Genes: LRO1

3479. PC (1-18:1, 2-16:1) diacylglycerol (1-16:0, 2-18:1) acyltransferase, ER membrane
   triglyceride (1-16:0, 2-18:1, 3-16:1) + 1-acylglycerophosphocholine (18:1) => diglyceride (1-16:0, 2-18:1) + phosphatidylcholine (1-18:1, 2-16:1)  (endoplasmic reticulum membrane)
   Genes: LRO1

3480. PE (1-18:0, 2-16:1) diacylglycerol (1-16:0, 2-18:1) acyltransferase, ER membrane
   diglyceride (1-16:0, 2-18:1) + phosphatidylethanolamine (1-18:0, 2-16:1) => triglyceride (1-16:0, 2-18:1, 3-16:1) + 1-acylglycerophosphoethanolamine (18:0)  (endoplasmic reticulum membrane)
   Genes: LRO1

3481. PE (1-18:1, 2-16:1) diacylglycerol (1-16:0, 2-18:1) acyltransferase, ER membrane
   diglyceride (1-16:0, 2-18:1) + phosphatidylethanolamine (1-18:1, 2-16:1) => triglyceride (1-16:0, 2-18:1, 3-16:1) + 1-acylglycerophosphoethanolamine (18:1)  (endoplasmic reticulum membrane)
   Genes: LRO1

3482. PE (1-18:1, 2-18:1) diacylglycerol (1-18:1, 2-18:1) acyltransferase, ER membrane
   triglyceride (1-18:1, 2-18:1, 3-18:1) + 1-acylglycerophosphoethanolamine (18:1) => diglyceride (1-18:1, 2-18:1) + phosphatidylethanolamine (1-18:1, 2-18:1)  (endoplasmic reticulum membrane)
   Genes: LRO1

3483. cholinephosphotransferase (1-18:1, 2-18:1), ER membrane
   diglyceride (1-18:1, 2-18:1) + CDP-choline => H+ + CMP + phosphatidylcholine (1-18:1, 2-18:1)  (endoplasmic reticulum membrane)
   Genes: EPT1

3484. PC (1-18:1, 2-18:1) diacylglycerol (1-16:1, 2-16:1) acyltransferase, ER membrane
   diglyceride (1-16:1, 2-16:1) + phosphatidylcholine (1-18:1, 2-18:1) => triglyceride (1-16:1, 2-16:1, 3-18:1) + 1-acylglycerophosphocholine (18:1)  (endoplasmic reticulum membrane)
   Genes: LRO1

3485. PC (1-18:1, 2-18:1) diacylglycerol (1-16:0, 2-18:1) acyltransferase, ER membrane
   triglyceride (1-16:0, 2-18:1, 3-18:1) + 1-acylglycerophosphocholine (18:1) => diglyceride (1-16:0, 2-18:1) + phosphatidylcholine (1-18:1, 2-18:1)  (endoplasmic reticulum membrane)
   Genes: LRO1

3486. PE (1-16:0, 2-18:1) diacylglycerol (1-16:0, 2-18:1) acyltransferase, ER membrane
   diglyceride (1-16:0, 2-18:1) + phosphatidylethanolamine (1-16:0, 2-18:1) => triglyceride (1-16:0, 2-18:1, 3-18:1) + 1-acylglycerophosphoethanolamine (16:0)  (endoplasmic reticulum membrane)
   Genes: LRO1

3487. PC (1-16:0, 2-18:1) diacylglycerol (1-16:0, 2-18:1) acyltransferase, ER membrane
   triglyceride (1-16:0, 2-18:1, 3-18:1) + 1-acylglycerophosphocholine (16:0) => diglyceride (1-16:0, 2-18:1) + phosphatidylcholine (1-16:0, 2-18:1)  (endoplasmic reticulum membrane)
   Genes: LRO1

3488. PE (1-16:1, 2-18:1) diacylglycerol (1-16:0, 2-18:1) acyltransferase, ER membrane
   diglyceride (1-16:0, 2-18:1) + phosphatidylethanolamine (1-16:1, 2-18:1) => triglyceride (1-16:0, 2-18:1, 3-18:1) + 1-acylglycerophosphoethanolamine (16:1)  (endoplasmic reticulum membrane)
   Genes: LRO1

3489. PC (1-16:1, 2-18:1) diacylglycerol (1-16:0, 2-18:1) acyltransferase, ER membrane
   triglyceride (1-16:0, 2-18:1, 3-18:1) + 1-acylglycerophosphocholine (16:1) => diglyceride (1-16:0, 2-18:1) + phosphatidylcholine (1-16:1, 2-18:1)  (endoplasmic reticulum membrane)
   Genes: LRO1

3490. PE (1-18:0, 2-18:1) diacylglycerol (1-16:0, 2-18:1) acyltransferase, ER membrane
   diglyceride (1-16:0, 2-18:1) + phosphatidylethanolamine (1-18:0, 2-18:1) => triglyceride (1-16:0, 2-18:1, 3-18:1) + 1-acylglycerophosphoethanolamine (18:0)  (endoplasmic reticulum membrane)
   Genes: LRO1

3491. PC (1-18:0, 2-18:1) diacylglycerol (1-16:0, 2-18:1) acyltransferase, ER membrane
   triglyceride (1-16:0, 2-18:1, 3-18:1) + 1-acylglycerophosphocholine (18:0) => diglyceride (1-16:0, 2-18:1) + phosphatidylcholine (1-18:0, 2-18:1)  (endoplasmic reticulum membrane)
   Genes: LRO1

3492. PE (1-18:1, 2-18:1) diacylglycerol (1-16:0, 2-18:1) acyltransferase, ER membrane
   diglyceride (1-16:0, 2-18:1) + phosphatidylethanolamine (1-18:1, 2-18:1) => triglyceride (1-16:0, 2-18:1, 3-18:1) + 1-acylglycerophosphoethanolamine (18:1)  (endoplasmic reticulum membrane)
   Genes: LRO1

3493. PC (1-16:0, 2-16:1) diacylglycerol (1-16:0, 2-18:1) acyltransferase, ER membrane
   diglyceride (1-16:0, 2-18:1) + phosphatidylcholine (1-16:0, 2-16:1) => triglyceride (1-16:0, 2-18:1, 3-16:1) + 1-acylglycerophosphocholine (16:0)  (endoplasmic reticulum membrane)
   Genes: LRO1

3494. PC (1-16:0, 2-16:1) diacylglycerol (1-16:1, 2-18:1) acyltransferase, ER membrane
   triglyceride (1-16:1, 2-18:1, 3-16:1) + 1-acylglycerophosphocholine (16:0) => diglyceride (1-16:1, 2-18:1) + phosphatidylcholine (1-16:0, 2-16:1)  (endoplasmic reticulum membrane)
   Genes: LRO1

3495. cholinephosphotransferase (1-16:1, 2-18:1), ER membrane
   diglyceride (1-16:1, 2-18:1) + CDP-choline => H+ + CMP + phosphatidylcholine (1-16:1, 2-18:1)  (endoplasmic reticulum membrane)
   Genes: CPT1

3496. PC (1-16:1, 2-18:1) diacylglycerol (1-18:0, 2-16:1) acyltransferase, ER membrane
   diglyceride (1-18:0, 2-16:1) + phosphatidylcholine (1-16:1, 2-18:1) => triglyceride (1-18:0, 2-16:1, 3-18:1) + 1-acylglycerophosphocholine (16:1)  (endoplasmic reticulum membrane)
   Genes: LRO1

3497. PC (1-16:1, 2-16:1) diacylglycerol (1-16:1, 2-18:1) acyltransferase, ER membrane
   triglyceride (1-16:1, 2-18:1, 3-16:1) + 1-acylglycerophosphocholine (16:1) => diglyceride (1-16:1, 2-18:1) + phosphatidylcholine (1-16:1, 2-16:1)  (endoplasmic reticulum membrane)
   Genes: LRO1

3498. PE (1-16:0, 2-16:1) diacylglycerol (1-16:1, 2-18:1) acyltransferase, ER membrane
   diglyceride (1-16:1, 2-18:1) + phosphatidylethanolamine (1-16:0, 2-16:1) => triglyceride (1-16:1, 2-18:1, 3-16:1) + 1-acylglycerophosphoethanolamine (16:0)  (endoplasmic reticulum membrane)
   Genes: LRO1

3499. PC (1-18:0, 2-16:1) diacylglycerol (1-16:1, 2-18:1) acyltransferase, ER membrane
   triglyceride (1-16:1, 2-18:1, 3-16:1) + 1-acylglycerophosphocholine (18:0) => diglyceride (1-16:1, 2-18:1) + phosphatidylcholine (1-18:0, 2-16:1)  (endoplasmic reticulum membrane)
   Genes: LRO1

3500. PE (1-16:1, 2-16:1) diacylglycerol (1-16:1, 2-18:1) acyltransferase, ER membrane
   diglyceride (1-16:1, 2-18:1) + phosphatidylethanolamine (1-16:1, 2-16:1) => triglyceride (1-16:1, 2-18:1, 3-16:1) + 1-acylglycerophosphoethanolamine (16:1)  (endoplasmic reticulum membrane)
   Genes: LRO1

3501. PC (1-18:1, 2-16:1) diacylglycerol (1-16:1, 2-18:1) acyltransferase, ER membrane
   triglyceride (1-16:1, 2-18:1, 3-16:1) + 1-acylglycerophosphocholine (18:1) => diglyceride (1-16:1, 2-18:1) + phosphatidylcholine (1-18:1, 2-16:1)  (endoplasmic reticulum membrane)
   Genes: LRO1

3502. PE (1-18:0, 2-16:1) diacylglycerol (1-16:1, 2-18:1) acyltransferase, ER membrane
   diglyceride (1-16:1, 2-18:1) + phosphatidylethanolamine (1-18:0, 2-16:1) => triglyceride (1-16:1, 2-18:1, 3-16:1) + 1-acylglycerophosphoethanolamine (18:0)  (endoplasmic reticulum membrane)
   Genes: LRO1

3503. PE (1-18:1, 2-16:1) diacylglycerol (1-16:1, 2-18:1) acyltransferase, ER membrane
   diglyceride (1-16:1, 2-18:1) + phosphatidylethanolamine (1-18:1, 2-16:1) => triglyceride (1-16:1, 2-18:1, 3-16:1) + 1-acylglycerophosphoethanolamine (18:1)  (endoplasmic reticulum membrane)
   Genes: LRO1

3504. PE (1-16:0, 2-18:1) diacylglycerol (1-16:1, 2-18:1) acyltransferase, ER membrane
   diglyceride (1-16:1, 2-18:1) + phosphatidylethanolamine (1-16:0, 2-18:1) => triglyceride (1-16:1, 2-18:1, 3-18:1) + 1-acylglycerophosphoethanolamine (16:0)  (endoplasmic reticulum membrane)
   Genes: LRO1

3505. PC (1-16:0, 2-18:1) diacylglycerol (1-16:1, 2-18:1) acyltransferase, ER membrane
   triglyceride (1-16:1, 2-18:1, 3-18:1) + 1-acylglycerophosphocholine (16:0) => diglyceride (1-16:1, 2-18:1) + phosphatidylcholine (1-16:0, 2-18:1)  (endoplasmic reticulum membrane)
   Genes: LRO1

3506. PE (1-16:1, 2-18:1) diacylglycerol (1-16:1, 2-18:1) acyltransferase, ER membrane
   diglyceride (1-16:1, 2-18:1) + phosphatidylethanolamine (1-16:1, 2-18:1) => triglyceride (1-16:1, 2-18:1, 3-18:1) + 1-acylglycerophosphoethanolamine (16:1)  (endoplasmic reticulum membrane)
   Genes: LRO1

3507. PC (1-16:1, 2-18:1) diacylglycerol (1-16:1, 2-18:1) acyltransferase, ER membrane
   triglyceride (1-16:1, 2-18:1, 3-18:1) + 1-acylglycerophosphocholine (16:1) => diglyceride (1-16:1, 2-18:1) + phosphatidylcholine (1-16:1, 2-18:1)  (endoplasmic reticulum membrane)
   Genes: LRO1

3508. PE (1-18:0, 2-18:1) diacylglycerol (1-16:1, 2-18:1) acyltransferase, ER membrane
   diglyceride (1-16:1, 2-18:1) + phosphatidylethanolamine (1-18:0, 2-18:1) => triglyceride (1-16:1, 2-18:1, 3-18:1) + 1-acylglycerophosphoethanolamine (18:0)  (endoplasmic reticulum membrane)
   Genes: LRO1

3509. PC (1-18:0, 2-18:1) diacylglycerol (1-16:1, 2-18:1) acyltransferase, ER membrane
   triglyceride (1-16:1, 2-18:1, 3-18:1) + 1-acylglycerophosphocholine (18:0) => diglyceride (1-16:1, 2-18:1) + phosphatidylcholine (1-18:0, 2-18:1)  (endoplasmic reticulum membrane)
   Genes: LRO1

3510. PE (1-18:1, 2-18:1) diacylglycerol (1-16:1, 2-18:1) acyltransferase, ER membrane
   diglyceride (1-16:1, 2-18:1) + phosphatidylethanolamine (1-18:1, 2-18:1) => triglyceride (1-16:1, 2-18:1, 3-18:1) + 1-acylglycerophosphoethanolamine (18:1)  (endoplasmic reticulum membrane)
   Genes: LRO1

3511. PC (1-18:1, 2-18:1) diacylglycerol (1-16:1, 2-18:1) acyltransferase, ER membrane
   triglyceride (1-16:1, 2-18:1, 3-18:1) + 1-acylglycerophosphocholine (18:1) => diglyceride (1-16:1, 2-18:1) + phosphatidylcholine (1-18:1, 2-18:1)  (endoplasmic reticulum membrane)
   Genes: LRO1

3512. PC (1-16:0, 2-16:1) diacylglycerol (1-16:1, 2-18:1) acyltransferase, ER membrane
   diglyceride (1-16:1, 2-18:1) + phosphatidylcholine (1-16:0, 2-16:1) => triglyceride (1-16:1, 2-18:1, 3-16:1) + 1-acylglycerophosphocholine (16:0)  (endoplasmic reticulum membrane)
   Genes: LRO1

3513. PC (1-16:0, 2-16:1) diacylglycerol (1-18:0, 2-18:1) acyltransferase, ER membrane
   triglyceride (1-18:0, 2-18:1, 3-16:1) + 1-acylglycerophosphocholine (16:0) => diglyceride (1-18:0, 2-18:1) + phosphatidylcholine (1-16:0, 2-16:1)  (endoplasmic reticulum membrane)
   Genes: LRO1

3514. cholinephosphotransferase (1-18:0, 2-18:1), ER membrane
   diglyceride (1-18:0, 2-18:1) + CDP-choline => H+ + CMP + phosphatidylcholine (1-18:0, 2-18:1)  (endoplasmic reticulum membrane)
   Genes: CPT1

3515. PC (1-18:0, 2-18:1) diacylglycerol (1-18:0, 2-16:1) acyltransferase, ER membrane
   diglyceride (1-18:0, 2-16:1) + phosphatidylcholine (1-18:0, 2-18:1) => triglyceride (1-18:0, 2-16:1, 3-18:1) + 1-acylglycerophosphocholine (18:0)  (endoplasmic reticulum membrane)
   Genes: LRO1

3516. PC (1-18:0, 2-16:1) diacylglycerol (1-18:0, 2-18:1) acyltransferase, ER membrane
   triglyceride (1-18:0, 2-18:1, 3-16:1) + 1-acylglycerophosphocholine (18:0) => diglyceride (1-18:0, 2-18:1) + phosphatidylcholine (1-18:0, 2-16:1)  (endoplasmic reticulum membrane)
   Genes: LRO1

3517. PE (1-16:0, 2-16:1) diacylglycerol (1-18:0, 2-18:1) acyltransferase, ER membrane
   diglyceride (1-18:0, 2-18:1) + phosphatidylethanolamine (1-16:0, 2-16:1) => triglyceride (1-18:0, 2-18:1, 3-16:1) + 1-acylglycerophosphoethanolamine (16:0)  (endoplasmic reticulum membrane)
   Genes: LRO1

3518. PC (1-16:1, 2-16:1) diacylglycerol (1-18:0, 2-18:1) acyltransferase, ER membrane
   triglyceride (1-18:0, 2-18:1, 3-16:1) + 1-acylglycerophosphocholine (16:1) => diglyceride (1-18:0, 2-18:1) + phosphatidylcholine (1-16:1, 2-16:1)  (endoplasmic reticulum membrane)
   Genes: LRO1

3519. PE (1-16:1, 2-16:1) diacylglycerol (1-18:0, 2-18:1) acyltransferase, ER membrane
   diglyceride (1-18:0, 2-18:1) + phosphatidylethanolamine (1-16:1, 2-16:1) => triglyceride (1-18:0, 2-18:1, 3-16:1) + 1-acylglycerophosphoethanolamine (16:1)  (endoplasmic reticulum membrane)
   Genes: LRO1

3520. PC (1-18:1, 2-16:1) diacylglycerol (1-18:0, 2-18:1) acyltransferase, ER membrane
   triglyceride (1-18:0, 2-18:1, 3-16:1) + 1-acylglycerophosphocholine (18:1) => diglyceride (1-18:0, 2-18:1) + phosphatidylcholine (1-18:1, 2-16:1)  (endoplasmic reticulum membrane)
   Genes: LRO1

3521. PE (1-18:0, 2-16:1) diacylglycerol (1-18:0, 2-18:1) acyltransferase, ER membrane
   diglyceride (1-18:0, 2-18:1) + phosphatidylethanolamine (1-18:0, 2-16:1) => triglyceride (1-18:0, 2-18:1, 3-16:1) + 1-acylglycerophosphoethanolamine (18:0)  (endoplasmic reticulum membrane)
   Genes: LRO1

3522. PE (1-18:1, 2-16:1) diacylglycerol (1-18:0, 2-18:1) acyltransferase, ER membrane
   diglyceride (1-18:0, 2-18:1) + phosphatidylethanolamine (1-18:1, 2-16:1) => triglyceride (1-18:0, 2-18:1, 3-16:1) + 1-acylglycerophosphoethanolamine (18:1)  (endoplasmic reticulum membrane)
   Genes: LRO1

3523. PE (1-16:0, 2-18:1) diacylglycerol (1-18:0, 2-18:1) acyltransferase, ER membrane
   diglyceride (1-18:0, 2-18:1) + phosphatidylethanolamine (1-16:0, 2-18:1) => triglyceride (1-18:0, 2-18:1, 3-18:1) + 1-acylglycerophosphoethanolamine (16:0)  (endoplasmic reticulum membrane)
   Genes: LRO1

3524. PC (1-16:0, 2-18:1) diacylglycerol (1-18:0, 2-18:1) acyltransferase, ER membrane
   triglyceride (1-18:0, 2-18:1, 3-18:1) + 1-acylglycerophosphocholine (16:0) => diglyceride (1-18:0, 2-18:1) + phosphatidylcholine (1-16:0, 2-18:1)  (endoplasmic reticulum membrane)
   Genes: LRO1

3525. PE (1-16:1, 2-18:1) diacylglycerol (1-18:0, 2-18:1) acyltransferase, ER membrane
   diglyceride (1-18:0, 2-18:1) + phosphatidylethanolamine (1-16:1, 2-18:1) => triglyceride (1-18:0, 2-18:1, 3-18:1) + 1-acylglycerophosphoethanolamine (16:1)  (endoplasmic reticulum membrane)
   Genes: LRO1

3526. PC (1-16:1, 2-18:1) diacylglycerol (1-18:0, 2-18:1) acyltransferase, ER membrane
   triglyceride (1-18:0, 2-18:1, 3-18:1) + 1-acylglycerophosphocholine (16:1) => diglyceride (1-18:0, 2-18:1) + phosphatidylcholine (1-16:1, 2-18:1)  (endoplasmic reticulum membrane)
   Genes: LRO1

3527. PE (1-18:0, 2-18:1) diacylglycerol (1-18:0, 2-18:1) acyltransferase, ER membrane
   diglyceride (1-18:0, 2-18:1) + phosphatidylethanolamine (1-18:0, 2-18:1) => triglyceride (1-18:0, 2-18:1, 3-18:1) + 1-acylglycerophosphoethanolamine (18:0)  (endoplasmic reticulum membrane)
   Genes: LRO1

3528. PC (1-18:0, 2-18:1) diacylglycerol (1-18:0, 2-18:1) acyltransferase, ER membrane
   triglyceride (1-18:0, 2-18:1, 3-18:1) + 1-acylglycerophosphocholine (18:0) => diglyceride (1-18:0, 2-18:1) + phosphatidylcholine (1-18:0, 2-18:1)  (endoplasmic reticulum membrane)
   Genes: LRO1

3529. PE (1-18:1, 2-18:1) diacylglycerol (1-18:0, 2-18:1) acyltransferase, ER membrane
   diglyceride (1-18:0, 2-18:1) + phosphatidylethanolamine (1-18:1, 2-18:1) => triglyceride (1-18:0, 2-18:1, 3-18:1) + 1-acylglycerophosphoethanolamine (18:1)  (endoplasmic reticulum membrane)
   Genes: LRO1

3530. PC (1-18:1, 2-18:1) diacylglycerol (1-18:0, 2-18:1) acyltransferase, ER membrane
   triglyceride (1-18:0, 2-18:1, 3-18:1) + 1-acylglycerophosphocholine (18:1) => diglyceride (1-18:0, 2-18:1) + phosphatidylcholine (1-18:1, 2-18:1)  (endoplasmic reticulum membrane)
   Genes: LRO1

3531. PC (1-16:0, 2-16:1) diacylglycerol (1-18:0, 2-18:1) acyltransferase, ER membrane
   diglyceride (1-18:0, 2-18:1) + phosphatidylcholine (1-16:0, 2-16:1) => triglyceride (1-18:0, 2-18:1, 3-16:1) + 1-acylglycerophosphocholine (16:0)  (endoplasmic reticulum membrane)
   Genes: LRO1

3532. PC (1-16:0, 2-16:1) diacylglycerol (1-18:1, 2-18:1) acyltransferase, ER membrane
   triglyceride (1-18:1, 2-18:1, 3-16:1) + 1-acylglycerophosphocholine (16:0) => diglyceride (1-18:1, 2-18:1) + phosphatidylcholine (1-16:0, 2-16:1)  (endoplasmic reticulum membrane)
   Genes: LRO1

3533. cholinephosphotransferase (1-18:1, 2-18:1), ER membrane
   diglyceride (1-18:1, 2-18:1) + CDP-choline => H+ + CMP + phosphatidylcholine (1-18:1, 2-18:1)  (endoplasmic reticulum membrane)
   Genes: CPT1

3534. PC (1-18:1, 2-18:1) diacylglycerol (1-18:0, 2-16:1) acyltransferase, ER membrane
   diglyceride (1-18:0, 2-16:1) + phosphatidylcholine (1-18:1, 2-18:1) => triglyceride (1-18:0, 2-16:1, 3-18:1) + 1-acylglycerophosphocholine (18:1)  (endoplasmic reticulum membrane)
   Genes: LRO1

3535. PC (1-18:1, 2-16:1) diacylglycerol (1-18:1, 2-18:1) acyltransferase, ER membrane
   triglyceride (1-18:1, 2-18:1, 3-16:1) + 1-acylglycerophosphocholine (18:1) => diglyceride (1-18:1, 2-18:1) + phosphatidylcholine (1-18:1, 2-16:1)  (endoplasmic reticulum membrane)
   Genes: LRO1

3536. PE (1-16:0, 2-16:1) diacylglycerol (1-18:1, 2-18:1) acyltransferase, ER membrane
   diglyceride (1-18:1, 2-18:1) + phosphatidylethanolamine (1-16:0, 2-16:1) => triglyceride (1-18:1, 2-18:1, 3-16:1) + 1-acylglycerophosphoethanolamine (16:0)  (endoplasmic reticulum membrane)
   Genes: LRO1

3537. PC (1-16:1, 2-16:1) diacylglycerol (1-18:1, 2-18:1) acyltransferase, ER membrane
   triglyceride (1-18:1, 2-18:1, 3-16:1) + 1-acylglycerophosphocholine (16:1) => diglyceride (1-18:1, 2-18:1) + phosphatidylcholine (1-16:1, 2-16:1)  (endoplasmic reticulum membrane)
   Genes: LRO1

3538. PE (1-16:1, 2-16:1) diacylglycerol (1-18:1, 2-18:1) acyltransferase, ER membrane
   diglyceride (1-18:1, 2-18:1) + phosphatidylethanolamine (1-16:1, 2-16:1) => triglyceride (1-18:1, 2-18:1, 3-16:1) + 1-acylglycerophosphoethanolamine (16:1)  (endoplasmic reticulum membrane)
   Genes: LRO1

3539. PC (1-18:0, 2-16:1) diacylglycerol (1-18:1, 2-18:1) acyltransferase, ER membrane
   triglyceride (1-18:1, 2-18:1, 3-16:1) + 1-acylglycerophosphocholine (18:0) => diglyceride (1-18:1, 2-18:1) + phosphatidylcholine (1-18:0, 2-16:1)  (endoplasmic reticulum membrane)
   Genes: LRO1

3540. PE (1-18:0, 2-16:1) diacylglycerol (1-18:1, 2-18:1) acyltransferase, ER membrane
   diglyceride (1-18:1, 2-18:1) + phosphatidylethanolamine (1-18:0, 2-16:1) => triglyceride (1-18:1, 2-18:1, 3-16:1) + 1-acylglycerophosphoethanolamine (18:0)  (endoplasmic reticulum membrane)
   Genes: LRO1

3541. PE (1-18:1, 2-16:1) diacylglycerol (1-18:1, 2-18:1) acyltransferase, ER membrane
   diglyceride (1-18:1, 2-18:1) + phosphatidylethanolamine (1-18:1, 2-16:1) => triglyceride (1-18:1, 2-18:1, 3-16:1) + 1-acylglycerophosphoethanolamine (18:1)  (endoplasmic reticulum membrane)
   Genes: LRO1

3542. PE (1-16:0, 2-18:1) diacylglycerol (1-18:1, 2-18:1) acyltransferase, ER membrane
   diglyceride (1-18:1, 2-18:1) + phosphatidylethanolamine (1-16:0, 2-18:1) => triglyceride (1-18:1, 2-18:1, 3-18:1) + 1-acylglycerophosphoethanolamine (16:0)  (endoplasmic reticulum membrane)
   Genes: LRO1

3543. PC (1-16:0, 2-18:1) diacylglycerol (1-18:1, 2-18:1) acyltransferase, ER membrane
   triglyceride (1-18:1, 2-18:1, 3-18:1) + 1-acylglycerophosphocholine (16:0) => diglyceride (1-18:1, 2-18:1) + phosphatidylcholine (1-16:0, 2-18:1)  (endoplasmic reticulum membrane)
   Genes: LRO1

3544. PE (1-16:1, 2-18:1) diacylglycerol (1-18:1, 2-18:1) acyltransferase, ER membrane
   diglyceride (1-18:1, 2-18:1) + phosphatidylethanolamine (1-16:1, 2-18:1) => triglyceride (1-18:1, 2-18:1, 3-18:1) + 1-acylglycerophosphoethanolamine (16:1)  (endoplasmic reticulum membrane)
   Genes: LRO1

3545. PC (1-16:1, 2-18:1) diacylglycerol (1-18:1, 2-18:1) acyltransferase, ER membrane
   triglyceride (1-18:1, 2-18:1, 3-18:1) + 1-acylglycerophosphocholine (16:1) => diglyceride (1-18:1, 2-18:1) + phosphatidylcholine (1-16:1, 2-18:1)  (endoplasmic reticulum membrane)
   Genes: LRO1

3546. PE (1-18:0, 2-18:1) diacylglycerol (1-18:1, 2-18:1) acyltransferase, ER membrane
   diglyceride (1-18:1, 2-18:1) + phosphatidylethanolamine (1-18:0, 2-18:1) => triglyceride (1-18:1, 2-18:1, 3-18:1) + 1-acylglycerophosphoethanolamine (18:0)  (endoplasmic reticulum membrane)
   Genes: LRO1

3547. PC (1-18:0, 2-18:1) diacylglycerol (1-18:1, 2-18:1) acyltransferase, ER membrane
   triglyceride (1-18:1, 2-18:1, 3-18:1) + 1-acylglycerophosphocholine (18:0) => diglyceride (1-18:1, 2-18:1) + phosphatidylcholine (1-18:0, 2-18:1)  (endoplasmic reticulum membrane)
   Genes: LRO1

3548. PE (1-18:1, 2-18:1) diacylglycerol (1-18:1, 2-18:1) acyltransferase, ER membrane
   diglyceride (1-18:1, 2-18:1) + phosphatidylethanolamine (1-18:1, 2-18:1) => triglyceride (1-18:1, 2-18:1, 3-18:1) + 1-acylglycerophosphoethanolamine (18:1)  (endoplasmic reticulum membrane)
   Genes: LRO1

3549. PC (1-18:1, 2-18:1) diacylglycerol (1-18:1, 2-18:1) acyltransferase, ER membrane
   triglyceride (1-18:1, 2-18:1, 3-18:1) + 1-acylglycerophosphocholine (18:1) => diglyceride (1-18:1, 2-18:1) + phosphatidylcholine (1-18:1, 2-18:1)  (endoplasmic reticulum membrane)
   Genes: LRO1

3550. PC (1-16:0, 2-16:1) diacylglycerol (1-18:1, 2-18:1) acyltransferase, ER membrane
   diglyceride (1-18:1, 2-18:1) + phosphatidylcholine (1-16:0, 2-16:1) => triglyceride (1-18:1, 2-18:1, 3-16:1) + 1-acylglycerophosphocholine (16:0)  (endoplasmic reticulum membrane)
   Genes: LRO1

3551. LPC phospholipase B (16:0), ER membrane
   H2O + 1-acylglycerophosphocholine (16:0) => H+ + palmitate + sn-glycero-3-phosphocholine  (endoplasmic reticulum membrane)
   Genes: NTE1

3552. fatty-acid--CoA ligase (hexadecanoate), ER membrane
   CoA + ATP + palmitate => palmitoyl-CoA + AMP + diphosphate  (endoplasmic reticulum membrane)
   Genes: FAA4

3553. elongase II (3-oxooctadecanoyl-CoA)
   malonyl-CoA + H+ + palmitoyl-CoA => CoA + CO2 + 3-oxooctadecanoyl-CoA  (endoplasmic reticulum membrane)
   Genes: ELO2

3554. B-ketoacyl-CoA reductase (3-hydroxyoctadecanoyl-CoA)
   H+ + 3-oxooctadecanoyl-CoA + NADPH => NADP(+) + 3-hydroxyoctadecanoyl-CoA  (endoplasmic reticulum membrane)
   Genes: IFA38

3555. B-hydroxyacyl-CoA dehydratase (trans-octadec-2-enoyl-CoA)
   3-hydroxyoctadecanoyl-CoA => H2O + trans-octadec-2-enoyl-CoA  (endoplasmic reticulum membrane)
   Genes: PHS1

3556. B-hydroxyacyl-CoA dehydratase (trans-octadec-2-enoyl-CoA)
   H2O + trans-octadec-2-enoyl-CoA => 3-hydroxyoctadecanoyl-CoA  (endoplasmic reticulum membrane)
   Genes: PHS1